A KEGG organism pathway
Organism: Mycobacterium tuberculosis variant bovis BCG ATCC 35743 (Prokaryotes > Bacteria > Actinomycetota > Mycobacterium)
Derived from the reference map by orthology, which does not show that the pathway is active here.
Only part of this genome's gene assignments is listed here.

Reaction sequence 1
1) Propanoyl-CoA => (S)-Methylmalonyl-CoA. ATP + Propanoyl-CoA + HCO3- <=> ADP + Orthophosphate + (S)-Methylmalonyl-CoA (R01859, EC 6.4.1.3). Catalysed by acetyl-CoA/propionyl-CoA/long-chain acyl-CoA carboxylase, biotin carboxylase, biotin carboxyl carrier protein: BCGT_3149; acetyl-CoA/propionyl-CoA carboxylase carboxyl transferase subunit: BCGT_2070; propionyl-CoA/long-chain acyl-CoA carboxylase carboxyl transferase subunit: BCGT_3145; acyl-CoA carboxylase epsilon subunit: BCGT_3146.
2) (S)-Methylmalonyl-CoA <=> (R)-Methylmalonyl-CoA. (R)-Methylmalonyl-CoA <=> (S)-Methylmalonyl-CoA (R02765, EC 5.1.99.1). Catalysed by methylmalonyl-CoA/ethylmalonyl-CoA epimerase: BCGT_1155.
3) (R)-Methylmalonyl-CoA <=> Succinyl-CoA (R00833, EC 5.4.99.2). Catalysed by methylmalonyl-CoA mutase: BCGT_1331, BCGT_1332.

Reaction sequence 2 (genes listed for only part of it)
1) L-Leucine <=> 4-Methyl-2-oxopentanoate. L-Leucine + 2-Oxoglutarate <=> 4-Methyl-2-oxopentanoate + L-Glutamate (R01090, EC 2.6.1.42). Catalysed by branched-chain amino acid aminotransferase: BCGT_2027.
2) 4-Methyl-2-oxopentanoate + Enzyme N6-(lipoyl)lysine => [Dihydrolipoyllysine-residue (2-methylpropanoyl)transferase] S-(3-methylbutanoyl)dihydrolipoyllysine. 4-Methyl-2-oxopentanoate + Thiamin diphosphate <=> 3-Methyl-1-hydroxybutyl-ThPP + CO2 (R07601, EC 1.2.4.4). Catalysed by 2-oxoisovalerate dehydrogenase E1 component subunit alpha: BCGT_2335; 2-oxoisovalerate dehydrogenase E1 component subunit beta: BCGT_2334. Then: 3-Methyl-1-hydroxybutyl-ThPP + Enzyme N6-(lipoyl)lysine <=> [Dihydrolipoyllysine-residue (2-methylpropanoyl)transferase] S-(3-methylbutanoyl)dihydrolipoyllysine + Thiamin diphosphate (R07602, EC 1.2.4.4). Catalysed by 2-oxoisovalerate dehydrogenase E1 component subunit alpha: BCGT_2335; 2-oxoisovalerate dehydrogenase E1 component subunit beta: BCGT_2334.
3) [Dihydrolipoyllysine-residue (2-methylpropanoyl)transferase] S-(3-methylbutanoyl)dihydrolipoyllysine => 3-Methylbutanoyl-CoA + Enzyme N6-(dihydrolipoyl)lysine. 3-Methylbutanoyl-CoA + Enzyme N6-(dihydrolipoyl)lysine <=> CoA + [Dihydrolipoyllysine-residue (2-methylpropanoyl)transferase] S-(3-methylbutanoyl)dihydrolipoyllysine (R04097, EC 2.3.1.168). Catalysed by 2-oxoisovalerate dehydrogenase E2 component (dihydrolipoyl transacylase): BCGT_2333.
4) Enzyme N6-(dihydrolipoyl)lysine => Enzyme N6-(lipoyl)lysine. Enzyme N6-(dihydrolipoyl)lysine + NAD+ <=> Enzyme N6-(lipoyl)lysine + NADH + H+ (R07618, EC 1.8.1.4). Catalysed by dihydrolipoyl dehydrogenase: BCGT_0236.
5) From the product of step 3: 3-Methylbutanoyl-CoA => 3-Methylcrotonyl-CoA. 3-Methylbutanoyl-CoA + FAD <=> 3-Methylcrotonyl-CoA + FADH2 (R04095, EC 1.3.8.7). Catalysed by acyl-CoA dehydrogenase: BCGT_0789, BCGT_2994, BCGT_3932, BCGT_3955, BCGT_4033.
6) 3-Methylcrotonyl-CoA => 3-Methylglutaconyl-CoA. ATP + 3-Methylcrotonyl-CoA + HCO3- <=> ADP + Orthophosphate + 3-Methylglutaconyl-CoA (R04138, EC 6.4.1.4). Catalysed by 3-methylcrotonyl-CoA carboxylase alpha subunit: BCGT_2339; 3-methylcrotonyl-CoA carboxylase beta subunit: BCGT_2340.
7) 3-Methylglutaconyl-CoA <=> (S)-3-Hydroxy-3-methylglutaryl-CoA. Reaction R02085.
8) (S)-3-Hydroxy-3-methylglutaryl-CoA => Acetoacetate. Reaction R01360.

Further reactions
* 3-Methyl-2-oxobutanoic acid + Thiamin diphosphate => 2-Methyl-1-hydroxypropyl-ThPP. 3-Methyl-2-oxobutanoic acid + Thiamin diphosphate <=> 2-Methyl-1-hydroxypropyl-ThPP + CO2 (R07599, EC 1.2.4.4). Catalysed by 2-oxoisovalerate dehydrogenase E1 component subunit alpha: BCGT_2335; 2-oxoisovalerate dehydrogenase E1 component subunit beta: BCGT_2334.
* 2-Methyl-1-hydroxypropyl-ThPP + Enzyme N6-(lipoyl)lysine <=> [Dihydrolipoyllysine-residue (2-methylpropanoyl)transferase] S-(2-methylpropanoyl)dihydrolipoyllysine + Thiamin diphosphate (R07600, EC 1.2.4.4). Catalysed by 2-oxoisovalerate dehydrogenase E1 component subunit alpha: BCGT_2335; 2-oxoisovalerate dehydrogenase E1 component subunit beta: BCGT_2334.
* (S)-3-Methyl-2-oxopentanoic acid + Thiamin diphosphate => 2-Methyl-1-hydroxybutyl-ThPP. (S)-3-Methyl-2-oxopentanoic acid + Thiamin diphosphate <=> 2-Methyl-1-hydroxybutyl-ThPP + CO2 (R07603, EC 1.2.4.4). Catalysed by 2-oxoisovalerate dehydrogenase E1 component subunit alpha: BCGT_2335; 2-oxoisovalerate dehydrogenase E1 component subunit beta: BCGT_2334.
* Enzyme N6-(lipoyl)lysine + 2-Methyl-1-hydroxybutyl-ThPP => [Dihydrolipoyllysine-residue (2-methylpropanoyl)transferase] S-(2-methylbutanoyl)dihydrolipoyllysine + Thiamin diphosphate. 2-Methyl-1-hydroxybutyl-ThPP + Enzyme N6-(lipoyl)lysine <=> [Dihydrolipoyllysine-residue (2-methylpropanoyl)transferase] S-(2-methylbutanoyl)dihydrolipoyllysine + Thiamin diphosphate (R07604, EC 1.2.4.4). Catalysed by 2-oxoisovalerate dehydrogenase E1 component subunit alpha: BCGT_2335; 2-oxoisovalerate dehydrogenase E1 component subunit beta: BCGT_2334.
* [Dihydrolipoyllysine-residue (2-methylpropanoyl)transferase] S-(2-methylbutanoyl)dihydrolipoyllysine => (S)-2-Methylbutanoyl-CoA + Enzyme N6-(dihydrolipoyl)lysine. (S)-2-Methylbutanoyl-CoA + Enzyme N6-(dihydrolipoyl)lysine <=> CoA + [Dihydrolipoyllysine-residue (2-methylpropanoyl)transferase] S-(2-methylbutanoyl)dihydrolipoyllysine (R03174, EC 2.3.1.168). Catalysed by 2-oxoisovalerate dehydrogenase E2 component (dihydrolipoyl transacylase): BCGT_2333.
* (S)-2-Methylbutanoyl-CoA => 2-Methylbut-2-enoyl-CoA. (S)-2-Methylbutanoyl-CoA + Acceptor <=> 2-Methylbut-2-enoyl-CoA + Reduced acceptor (R03172, EC 1.3.8.5, 1.3.8.7). Catalysed by acyl-CoA dehydrogenase: BCGT_0789, BCGT_2994, BCGT_3932, BCGT_3955, BCGT_4033; short-chain 2-methylacyl-CoA dehydrogenase: BCGT_2338.
* 2-Methylbut-2-enoyl-CoA => (2S,3S)-3-Hydroxy-2-methylbutanoyl-CoA. (2S,3S)-3-Hydroxy-2-methylbutanoyl-CoA <=> 2-Methylbut-2-enoyl-CoA + H2O (R04204, EC 4.2.1.17). Catalysed by enoyl-CoA hydratase: BCGT_0890, BCGT_1309, BCGT_2318, BCGT_2886; 3-hydroxyacyl-CoA dehydrogenase / enoyl-CoA hydratase / 3-hydroxybutyryl-CoA epimerase: BCGT_0665.
* (2S,3S)-3-Hydroxy-2-methylbutanoyl-CoA <=> 2-Methylacetoacetyl-CoA. (2S,3S)-3-Hydroxy-2-methylbutanoyl-CoA + NAD+ <=> 2-Methylacetoacetyl-CoA + NADH + H+ (R04203, EC 1.1.1.35). Catalysed by 3-hydroxyacyl-CoA dehydrogenase / enoyl-CoA hydratase / 3-hydroxybutyryl-CoA epimerase: BCGT_0665.
* 2-Methylacetoacetyl-CoA => Propanoyl-CoA + Acetyl-CoA. Propanoyl-CoA + Acetyl-CoA <=> CoA + 2-Methylacetoacetyl-CoA (R00927, EC 2.3.1.16). Catalysed by acetyl-CoA acyltransferase: BCGT_2621.
* Acetyl-CoA <=> Acetoacetyl-CoA. 2 Acetyl-CoA <=> CoA + Acetoacetyl-CoA (R00238, EC 2.3.1.16, 2.3.1.9). Catalysed by acetyl-CoA C-acetyltransferase: BCGT_0008, BCGT_0664, BCGT_0724, BCGT_0894, BCGT_1157, BCGT_1700, BCGT_3386, BCGT_3412, BCGT_3422; acetyl-CoA acyltransferase: BCGT_2621.
* [Dihydrolipoyllysine-residue (2-methylpropanoyl)transferase] S-(2-methylpropanoyl)dihydrolipoyllysine => 2-Methylpropanoyl-CoA + Enzyme N6-(dihydrolipoyl)lysine. 2-Methylpropanoyl-CoA + Enzyme N6-(dihydrolipoyl)lysine <=> CoA + [Dihydrolipoyllysine-residue (2-methylpropanoyl)transferase] S-(2-methylpropanoyl)dihydrolipoyllysine (R02662, EC 2.3.1.168). Catalysed by 2-oxoisovalerate dehydrogenase E2 component (dihydrolipoyl transacylase): BCGT_2333.
* 2-Methylpropanoyl-CoA => 2-Methylprop-2-enoyl-CoA. 2-Methylpropanoyl-CoA + Acceptor <=> 2-Methylprop-2-enoyl-CoA + Reduced acceptor (R02661, EC 1.3.8.5, 1.3.8.7). Catalysed by acyl-CoA dehydrogenase: BCGT_0789, BCGT_2994, BCGT_3932, BCGT_3955, BCGT_4033; short-chain 2-methylacyl-CoA dehydrogenase: BCGT_2338.
* 2-Methylprop-2-enoyl-CoA => (S)-3-Hydroxyisobutyryl-CoA. 2-Methylprop-2-enoyl-CoA + H2O <=> (S)-3-Hydroxyisobutyryl-CoA (R04224, EC 4.2.1.17). Catalysed by enoyl-CoA hydratase: BCGT_0890, BCGT_1309, BCGT_2318, BCGT_2886; 3-hydroxyacyl-CoA dehydrogenase / enoyl-CoA hydratase / 3-hydroxybutyryl-CoA epimerase: BCGT_0665.
* (S)-3-Hydroxyisobutyrate <=> (S)-Methylmalonate semialdehyde. (S)-3-Hydroxyisobutyrate + NAD+ <=> (S)-Methylmalonate semialdehyde + NADH + H+ (R05066, EC 1.1.1.31). Catalysed by 3-hydroxyisobutyrate dehydrogenase: BCGT_0551.
* (S)-Methylmalonate semialdehyde => Methylmalonate. (S)-Methylmalonate semialdehyde + NAD+ + H2O <=> Methylmalonate + NADH + H+ (R03869, EC 1.2.1.3). Catalysed by aldehyde dehydrogenase (NAD+): BCGT_0568, BCGT_3947, BCGT_4024.
* 3-Methylcrotonyl-CoA <=> 3-Hydroxyisovaleryl-CoA. 3-Hydroxyisovaleryl-CoA <=> 3-Methylcrotonyl-CoA + H2O (R04137, EC 4.2.1.17). Catalysed by enoyl-CoA hydratase: BCGT_0890, BCGT_1309, BCGT_2318, BCGT_2886; 3-hydroxyacyl-CoA dehydrogenase / enoyl-CoA hydratase / 3-hydroxybutyryl-CoA epimerase: BCGT_0665.
* Acetoacetate <=> Acetoacetyl-CoA. Succinyl-CoA + Acetoacetate <=> Succinate + Acetoacetyl-CoA (R00410, EC 2.8.3.5). Catalysed by 3-oxoacid CoA-transferase subunit A: BCGT_2341.
* L-Valine <=> 3-Methyl-2-oxobutanoic acid. L-Valine + 2-Oxoglutarate <=> 3-Methyl-2-oxobutanoic acid + L-Glutamate (R01214, EC 2.6.1.42). Catalysed by branched-chain amino acid aminotransferase: BCGT_2027.
* 2-Methyl-3-oxopropanoate => Propanoyl-CoA. 2-Methyl-3-oxopropanoate + CoA + NAD+ <=> Propanoyl-CoA + CO2 + NADH + H+ (R00922, EC 1.2.1.27). Catalysed by malonate-semialdehyde dehydrogenase (acetylating) / methylmalonate-semialdehyde dehydrogenase: BCGT_0553.
* L-Isoleucine <=> (S)-3-Methyl-2-oxopentanoic acid. L-Isoleucine + 2-Oxoglutarate <=> (S)-3-Methyl-2-oxopentanoic acid + L-Glutamate (R02199, EC 2.6.1.42). Catalysed by branched-chain amino acid aminotransferase: BCGT_2027.
* L-3-Aminoisobutanoate <=> (S)-Methylmalonate semialdehyde. L-3-Aminoisobutanoate + 2-Oxoglutarate <=> (S)-Methylmalonate semialdehyde + L-Glutamate (R04188, EC 2.6.1.22). Catalysed by 4-aminobutyrate aminotransferase / (S)-3-amino-2-methylpropionate transaminase / 5-aminovalerate transaminase: BCGT_2433.

This pathway is Valine, leucine and isoleucine degradation - Mycobacterium tuberculosis variant bovis BCG ATCC 35743.
KEGG pathway mbx00280
Class: Metabolism > Amino acid metabolism

Modules complete in this genome
* Propanoyl-CoA metabolism, propanoyl-CoA => succinyl-CoA (M00741)
